One subsystem of Path2Models BMID000000141290, a genome-scale metabolic model of Ralstonia pickettii (strain 12D): 7 reactions and 14 genes.
The model assigns no subsystems; reactions are grouped by the KEGG pathway of their KEGG reaction, so a group may be only a fragment of its pathway. Arrows are two-way because the pipeline did not curate directions.

- 2 H(+) + 3 H2O + 3 NADP(+) + hydrogen selenide ⇌ 5 H(+) + selenous acid + 3 NADPH in the intracellular. Hydrogen selenide:NADP+ oxidoreductase (EC 1.8.1.2, 1.8.1.9), encoded by Rpic12D_1077 or Rpic12D_2153.
- H(+) + selenous acid + 4 glutathione ⇌ glutathione disulfide(2-) + 3 H2O + selenodiglutathione(2-) in the intracellular. R09367, no gene assigned.
- 2 H(+) + selenic acid + ATP ⇌ 2 H(+) + diphosphate(3-) + adenosine 5'-phosphoselenate in the intracellular. ATP:selenate adenylyltransferase (EC 2.7.7.4), encoded by Rpic12D_2225 or Rpic12D_2226 or MetaCyc_GH9Y_2265_MONOMER or MetaCyc_GH9Y_2266_MONOMER.
- diphosphate(3-) + AMP + Sem-tRNA(Met) ⇌ L-selenomethionine + ATP + tRNA(Met) in the intracellular. Selenomethionine:tRNAMet ligase (AMP-forming) (EC 6.1.1.10), encoded by Rpic12D_2190.
- 5 H(+) + L-selenomethionine + tetrahydropteroyltri-L-glutamate(4-) ⇌ 5 H(+) + selenohomocysteine + 5-methyltetrahydropteroyltri-L-glutamate(4-) in the intracellular. 5-methyltetrahydropteroyltri-L-glutamate:L-selenohomocysteine Se-methyltransferase (EC 2.1.1.13, 2.1.1.14), encoded by Rpic12D_0155 or Rpic12D_0156 or Rpic12D_3470 or MetaCyc_GH9Y_3531_MONOMER.
- 2 H(+) + NH4(+) + pyruvate + selenohomocysteine ⇌ 2 H(+) + L-selenocystathionine + H2O in the intracellular. Selenocystathionine L-homocysteine-lyase (deaminating) (EC 4.4.1.8), encoded by Rpic12D_1579 or Rpic12D_5109 or MetaCyc_GH9Y_1604_MONOMER.
- 2 H2O + 2 NADP(+) + methylselenol ⇌ 2 H(+) + Methylselenic acid + 2 NADPH in the intracellular. methaneselenol:NADP+ oxidoreductase (EC 1.8.1.9), encoded by Rpic12D_1077 or Rpic12D_2153.

Subsystem: Selenocompound metabolism